Glycerophospholipid metabolism in Pseudomonas aeruginosa
Subsystem of Pseudomonas_aeruginosa_BLD15_1_SEED_model (liaochen1988/Source_code_for_Pseudomonas_Metabolomics_Paper), a genome-scale metabolic model of Pseudomonas aeruginosa. It holds 9 reactions and 13 genes.
The model file names no subsystems; reactions are grouped by the subsystem or pathway that their identifiers have in BiGG, VMH, KEGG or MetaCyc, so a group may be only a fragment of its pathway.

- H2O + Serine phosphoethanolamine ⇌ L-Serine + H+ + Phosphoethanolamine in the cytosol_0. Serine-phosphoethanolamine ethanolaminephosphohydrolase (EC 3.1.4.13), encoded by fig|287.6641.peg.5893.
- CTP + Phosphoethanolamine ⇌ PPi + CDPethanolamine in the cytosol_0. CTP:ethanolamine-phosphate cytidylyltransferase (EC 2.7.7.14), encoded by fig|287.6641.peg.1029 or fig|287.6641.peg.5839.
- H2O + Glycerophosphocholine → H+ + Glycerol-3-phosphate + Choline in the cytosol_0. sn-Glycero-3-phosphocholine glycerophosphohydrolase (EC 3.1.4.2, 3.1.4.46), encoded by fig|287.6641.peg.5708 or fig|287.6641.peg.2169.
- NADP + Glycerol-3-phosphate ⇌ NADPH + H+ + Glycerone-phosphate in the cytosol_0. sn-Glycerol-3-phosphate:NADP+ 2-oxidoreductase (EC 1.1.1.94), encoded by fig|287.6641.peg.4129 or fig|287.6641.peg.4129.
- NAD + Glycerol-3-phosphate ⇌ NADH + H+ + Glycerone-phosphate in the cytosol_0. sn-Glycerol-3-phosphate:NAD+ 2-oxidoreductase (EC 1.1.1.8, 1.1.1.94), encoded by fig|287.6641.peg.4129 or fig|287.6641.peg.4129.
- FAD + H+ + Glycerol-3-phosphate ⇌ Glycerone-phosphate + FADH2 in the cytosol_0. sn-Glycerol-3-phosphate:(acceptor) 2-oxidoreductase (EC 1.1.5.3, 1.1.99.5), encoded by (fig|287.6641.peg.1510 or fig|287.6641.peg.2133) or fig|287.6641.peg.5918.
- Sterol + Lecithin ⇌ 2-Lysolecithin + Steryl ester in the cytosol_0. Phosphatidylcholine:sterol O-acyltransferase (EC 2.3.1.43), encoded by fig|287.6641.peg.570.
- H2O + Glycerophosphoethanolamine → H+ + Glycerol-3-phosphate + Aminoethanol in the cytosol_0. sn-Glycero-3-phosphoethanolamine glycerophosphohydrolase (EC 3.1.4.2, 3.1.4.46), encoded by fig|287.6641.peg.5708 or fig|287.6641.peg.2169.
- Aminoethanol → NH3 + Acetaldehyde in the cytosol_0. ethanolamine ammonia lyase acetaldehyde forming (EC 4.3.1.7), encoded by fig|287.6641.peg.1010 or fig|287.6641.peg.1009 or fig|287.6641.peg.2726.

Genes: fig|287.6641.peg.1010, fig|287.6641.peg.1009, fig|287.6641.peg.2726, fig|287.6641.peg.4129, fig|287.6641.peg.5893, fig|287.6641.peg.5708, fig|287.6641.peg.2169, fig|287.6641.peg.570, fig|287.6641.peg.1029, fig|287.6641.peg.5839, fig|287.6641.peg.1510, fig|287.6641.peg.2133, fig|287.6641.peg.5918